AGORA2 Bacillus cereus NVH0597 99: Isoquinoline alkaloid biosynthesis
Organism: Bacillus cereus NVH0597 99
4 reactions and 6 genes.

reaction | equation | compartment | EC | gene rule | PMID
RTCLNOR: (R)-reticuline:NADP+ oxidoreductase | 1,2-Dehydroreticulinium + NADPH ⇌ NADP+ + (R)-Reticuline | cytosol | - | BC059799_RS16355 or WP_000949065.1 | -
SALMMT: S-Adenosyl-L-methionine:unsaturated-phospholipid methyltransferase | S-Adenosyl-L-methionine + Phospholipid olefinic fatty acid ⇌ S-Adenosyl-L-homocysteine + H+ + Phospholipid methylene fatty acid | cytosol | - | BC059799_RS09610 or WP_001187667.1 | -
SAMAMAMT: S-Adenosyl-L-methionine: Avermectin B2a aglycone methyltransferase | Avermectin B2a aglycone + S-Adenosyl-L-methionine ⇌ S-Adenosyl-L-homocysteine + Avermectin A2a aglycone + H+ | cytosol | - | BC059799_RS00080 or WP_000444380.1 | -
SAMCYSMT: S-adenosyl-L-homocysteine:Norgalanthamine N-methyltransferase | S-Adenosyl-L-methionine + Epinorgalanthamine ⇌ S-Adenosyl-L-homocysteine + Galanthamine + H+ | cytosol | - | WP_000444380.1 or BC059799_RS00080 | -

Genes: BC059799_RS16355, WP_000949065.1, BC059799_RS09610, WP_001187667.1, BC059799_RS00080, WP_000444380.1